. (ModelSEED/MicrobiomeNotebooks): Vitamin B6 metabolism
Organism: Eggerthella lenta DSM 2243
8 reactions and 8 genes.
The model file names no subsystems; reactions are grouped by the subsystem or pathway that their identifiers have in BiGG, VMH, KEGG or MetaCyc, so a group may be only a fragment of its pathway.

reaction | equation | compartment | EC | gene rule | PMID
ATP:pyridoxal 5'-phosphotransferase | ATP + Pyridoxal => ADP + Pyridoxal phosphate + H+ | cytosol | 2.7.1.35 | LPHMCO_15235 | -
O-Phospho-4-hydroxy-L-threonine phospho-lyase (adding water) | H2O + 4-(Phosphonooxy)-threonine => Phosphate + 4-Hydroxy-L-threonine | cytosol | 4.2.3.1 | LPHMCO_02890 | -
ATP:pyridoxine 5'-phosphotransferase | ATP + Pyridoxol => ADP + H+ + Pyridoxine phosphate | cytosol | 2.7.1.-, 2.7.1.35 | LPHMCO_15235 | -
Pyridoxine 5-phosphate:oxygen oxidoreductase (deaminating) | O2 + Pyridoxine phosphate => Pyridoxal phosphate + H2O2 | cytosol | 1.4.3.5 | LPHMCO_03580 or LPHMCO_05060 or LPHMCO_13900 | -
ATP:pyridoxal 5'-phosphotransferase | ATP + PM => ADP + H+ + Pyridoxamine phosphate | cytosol | 2.7.1.35 | LPHMCO_15235 | -
Pyridoxamine-5'-phosphate:oxygen oxidoreductase (deaminating) | H2O + O2 + Pyridoxamine phosphate => NH3 + Pyridoxal phosphate + H2O2 | cytosol | 1.4.3.5 | LPHMCO_03580 or LPHMCO_05060 or LPHMCO_13900 | -
Pyridoxal 5-phosphate synthase | L-Glutamine + Glyceraldehyde3-phosphate + D-Ribulose5-phosphate => 3 H2O + Phosphate + Pyridoxal phosphate + L-Glutamate + H+ | cytosol | - | LPHMCO_05620 and LPHMCO_05625 | -
O-Phospho-4-hydroxy-L-threonine:2-oxoglutarate aminotransferase | 2-Oxoglutarate + 4-(Phosphonooxy)-threonine <=> L-Glutamate + 2-Oxo-3-hydroxy-4-phosphobutanoate | cytosol | 2.6.1.52 | LPHMCO_06730 | -